AGORA2 Enterococcus faecalis E1Sol: Thiamine metabolism
Organism: Enterococcus faecalis E1Sol
11 reactions and 20 genes.

- Adenylyl-[ThiS protein] + S-sulfanylcysteine-[IscS protein] + NADPH <=> AMP + HS-[IscS protein] + NADP+ + Thiocarboxy-[ThiS protein] in the cytosol. tRNA uracil 4-sulfurtransferase, encoded by 565647.5.323_15.peg.
- ATP + L-cysteine + 1-deoxy-D-xylulose 5-phosphate + L-tyrosine => 4-Hydroxy-benzyl alcohol + 4-Methyl-5-(2-phosphoethyl)-thiazole + L-alanine + AMP + CO2 + H2O + H+ + Diphosphate in the cytosol. thiazole phosphate synthesis, encoded by unknown gene and (EFJG_RS15875 or EFJG_RS14540 or WP_002367048.1 or WP_002356959.1 or WP_002374509.1) and unknown genes. MetaNetX MNXR69971.
- 2-Methyl-4-amino-5-hydroxymethylpyrimidine diphosphate + 4-Methyl-5-(2-phosphoethyl)-thiazole + H+ => Diphosphate + Thiamin monophosphate in the cytosol. thiamine-phosphate diphosphorylase (EC 2.5.1.3), encoded by EFJG_RS13330. MetaNetX MNXR55960.
- ATP + Thiamin monophosphate => ADP + Thiamine diphosphate in the cytosol. thiamine-phosphate kinase (EC 2.7.4.16), encoded by WP_002355777.1 or EFJG_RS10745.
- 2-Methyl-4-amino-5-hydroxymethylpyrimidine diphosphate + 4-Methyl-5-[2-(phosphonooxy)ethyl]-1,3-thiazole-2-carboxylate + 2 H+ <=> CO2 + Diphosphate + Thiamin monophosphate in the cytosol. Thiamine-phosphate diphosphorylase, encoded by 565647.5.2317_5.peg.
- ATP + Thiamin => AMP + H+ + Thiamine diphosphate in the cytosol. Thiamin Pyrophosphokinase (Ec 2.7.6.2), encoded by EFJG_RS07290. KEGG R00619; MetaNetX MNXR104886.
- ATP + Thiamin => ADP + H+ + Thiamin monophosphate in the cytosol. thiamine kinase (EC 2.7.1.89), encoded by WP_002362153.1.
- H2O + Thiamin => 4-Amino-5-hydroxymethyl-2-methylpyrimidine + 4-Methyl-5-(2-hydroxyethyl)-thiazole + H+ in the cytosol. thiaminase (EC 3.5.99.2), encoded by EFJG_RS13375 or (EFJG_RS09310 or WP_002355352.1 or EFJG_RS09230). MetaNetX MNXR5106.
- 4-Amino-5-hydroxymethyl-2-methylpyrimidine + ATP => 4-Amino-2-methyl-5-phosphomethylpyrimidine + ADP + H+ in the cytosol. hydroxymethylpyrimidine kinase (ATP) (EC 2.7.1.49), encoded by EFJG_RS13335. MetaNetX MNXR2985.
- 4-Amino-2-methyl-5-phosphomethylpyrimidine + ATP => 2-Methyl-4-amino-5-hydroxymethylpyrimidine diphosphate + ADP in the cytosol. phosphomethylpyrimidine kinase (EC 2.7.4.7), encoded by 565647.5.2318_18.peg. MetaNetX MNXR69768.
- 4-Methyl-5-(2-hydroxyethyl)-thiazole + ATP => 4-Methyl-5-(2-phosphoethyl)-thiazole + ADP + H+ in the cytosol. hydroxyethylthiazole kinase (EC 2.7.1.50), encoded by WP_002362338.1 or EFJG_RS13325. MetaNetX MNXR2946.